One subsystem of AGORA2 Staphylococcus aureus subsp aureus VRS2, a genome-scale metabolic model of Staphylococcus aureus subsp aureus VRS2, version 2.01: 22 reactions and 27 genes.

reaction | equation | compartment | EC | gene rule | PMID
aldehyde dehydrogenase (aminoacetaldehyde, nad[c]) | Aminoacetaldehyde + Water + Nicotinamide adenine dinucleotide <-> Glycine + 2 proton + Nicotinamide adenine dinucleotide - reduced | cytosol | 1.2.1.3 | MQC_RS15595 or MQC_RS15010 | -
acetoin dehydrogenase | (R)-Acetoin + Nicotinamide adenine dinucleotide -> Diacetyl + proton + Nicotinamide adenine dinucleotide - reduced | cytosol | 1.1.1.5 | MQC_RS06070 | -
2-Oxogluterate synthase | Carbon dioxide + Nicotinamide adenine dinucleotide - reduced + Succinyl-CoA -> 2-Oxoglutarate + Coenzyme A + Nicotinamide adenine dinucleotide | cytosol | 1.2.4.2, 1.8.1.4, 2.3.1.61 | MQC_RS12395 or MQC_RS12390 | -
alcohol dehydrogenase (glycerol) | D-Glyceraldehyde + proton + Nicotinamide adenine dinucleotide - reduced <-> Glycerol + Nicotinamide adenine dinucleotide | cytosol | 1.1.1.1 | MQC_RS08360 or MQC_RS06180 | -
Dihydroxyacetone phosphotransferase | glycerone + Phosphoenolpyruvate -> Dihydroxyacetone phosphate + Pyruvate | cytosol | 2.7.1.121 | MQC_RS08585 or MQC_RS08585 or MQC_RS08580 or MQC_RS08575 | -
D-Lactate Dehydrogenase | D-lactate + Nicotinamide adenine dinucleotide <-> proton + Nicotinamide adenine dinucleotide - reduced + Pyruvate | cytosol | 1.1.1.28 | MQC_RS19180 or MQC_RS17570 or MQC_RS17750 | -
pyruvate formate lyase | Coenzyme A + Pyruvate -> Acetyl-CoA + Formate | cytosol | 2.3.1.54 | MQC_RS06560 or MQC_RS06565 | -
acetaldehyde dehydrogenase (acetylating) | Acetaldehyde + Coenzyme A + Nicotinamide adenine dinucleotide <-> Acetyl-CoA + proton + Nicotinamide adenine dinucleotide - reduced | cytosol | 1.2.1.10 | MQC_RS06180 | -
Acetyl-CoA:carbon-dioxide ligase (ADP-forming) | Acetyl-CoA + Carboxybiotin-carboxyl-carrier protein -> Holocarboxylase (biotin covalent bound to Lys residue of apoC) + Malonyl-CoA | cytosol | 6.4.1.2 | MQC_RS13730 and MQC_RS13735 | -
phosphotransacetylase | Acetyl-CoA + hydrogenphosphate <-> Acetyl phosphate + Coenzyme A | cytosol | 2.3.1.8 | MQC_RS08275 | -
acetate kinase | Acetate + ATP <-> Acetyl phosphate + ADP | cytosol | 2.7.2.1 | MQC_RS13785 | -
acylphosphatase (2) | Acetyl phosphate + Water -> Acetate + proton + hydrogenphosphate | cytosol | 3.6.1.7 | MQC_RS12350 | -
pyruvate oxidase | Water + Pyruvate + Ubiquinone-8 -> Acetate + Carbon dioxide + Ubiquinol-8 | cytosol | 1.2.2.2 | MQC_RS17650 or MQC_RS17650 | -
pyruvate decarboxylase | proton + Pyruvate -> Acetaldehyde + Carbon dioxide | cytosol | 4.1.1.1 | MQC_RS06375 | -
Hydroxyacylglutathione Hydrolase | Water + (R)-S-lactoylglutathionate(1-) -> Reduced glutathione + proton + D-lactate | cytosol | 3.1.2.6 | MQC_RS13020 | -
D-Lactate dehydrogenase irreversible | 2 Ferricytochrome c + D-lactate -> 2 Ferrocytochrome C + 2 proton + Pyruvate | cytosol | 1.1.2.4, 1.1.2.5 | MQC_RS19180 or MQC_RS17570 or MQC_RS17750 | -
D-lactate dehydrogenase | D-lactate + Ubiquinone-8 -> Pyruvate + Ubiquinol-8 | cytosol | 1.1.2.4 | MQC_RS19180 or MQC_RS17750 or MQC_RS17570 | -
Lactaldehyde Dehydrogenase | Water + (S)-lactaldehyde + Nicotinamide adenine dinucleotide -> 2 proton + L-lactate + Nicotinamide adenine dinucleotide - reduced | cytosol | 1.2.1.22 | MQC_RS06275 | -
L-Lactate dehydrogenase, irreversible | 2 Ferricytochrome c + L-lactate -> 2 Ferrocytochrome C + 2 proton + Pyruvate | cytosol | - | MQC_RS17970 or MQC_RS06635 | -
L-Lactate dehydrogenase (ubiquinone) | L-lactate + Ubiquinone-8 -> Pyruvate + Ubiquinol-8 | cytosol | 1.1.2.3 | MQC_RS06635 or MQC_RS17970 | -
L-Lactate dehydrogenase (menaquinone) | L-lactate + Menaquinone 8 -> Menaquinol 8 + Pyruvate | cytosol | 1.1.2.3 | MQC_RS06635 or MQC_RS17970 | -
Malic Enzyme (NADP) | L-malate + Nicotinamide adenine dinucleotide phosphate -> Carbon dioxide + Nicotinamide adenine dinucleotide phosphate - reduced + Pyruvate | cytosol | 1.1.1.40 | MQC_RS13740 | -

Subsystem: Pyruvate metabolism